Paracoccus_newNamespaces_cFBA (Riemer1818/cattlelyst_models_2021): Glycerolipid metabolism
Organism: Paracoccus denitrificans
3 reactions and 23 genes.
The model file names no subsystems; reactions are grouped by the subsystem or pathway that their identifiers have in BiGG, VMH, KEGG or MetaCyc, so a group may be only a fragment of its pathway.

reaction | equation | compartment | EC | gene rule | PMID
ATP:glycerol 3-phosphotransferase | ATP + Glycerol <-> H+ + ADP + Glycerol-3-phosphate | cytosol | 2.7.1.30 | fig|266.10.peg.98 or fig|266.10.peg.3540 or fig|266.10.peg.2145 or fig|266.10.peg.1152 | -
Glycerol:NAD+ oxidoreductase | NAD + Glycerol <-> H+ + NADH + D-Glyceraldehyde | cytosol | 1.1.1.-, 1.1.1.1, 1.1.1.21 | fig|266.10.peg.2967 or fig|266.10.peg.3019 or fig|266.10.peg.158 or fig|266.10.peg.5147 or fig|266.10.peg.3258 | -
D-Glyceraldehyde:NAD+ oxidoreductase | H2O + NAD + D-Glyceraldehyde -> 2 H+ + NADH + Glycerate | cytosol | 1.2.1.3 | fig|266.10.peg.3341 or fig|266.10.peg.5146 or fig|266.10.peg.3490 or fig|266.10.peg.2948 or fig|266.10.peg.3311 or fig|266.10.peg.157 or fig|266.10.peg.3106 or fig|266.10.peg.4902 or fig|266.10.peg.3242 or fig|266.10.peg.1645 or fig|266.10.peg.1162 or fig|266.10.peg.4766 or fig|266.10.peg.1969 or fig|266.10.peg.4578 | -